Methane metabolism in Helicobacter pylori UM034
Subsystem of AGORA2 Helicobacter pylori UM034, a genome-scale metabolic model of Helicobacter pylori UM034, version 2.01. It holds 3 reactions and 2 genes.
Reactions are grouped by the subsystem they have in other AGORA2 strains.

reaction | equation | compartment | EC | gene rule | PMID
alpha,beta-Dihydroxyethyl-TPP:formaldehyde glycolaldehydetransferase | alpha,beta-Dihydroxyethyl-ThDP + formaldehyde <=> glycerone + H+ + Thiamine diphosphate | cytoplasm | - | WP_025455473.1 | -
D-Xylulose-5-phosphate:formaldehyde glycolaldehydetransferase | formaldehyde + D-xylulose 5-phosphate(2-) <=> glycerone + Glyceraldehyde 3-phosphate | cytoplasm | - | WP_025455473.1 | -
5,10-Methylenetetrahydromethanopterin: NADP+ Oxidoreductase | 5,10-Methylenetetrahydromethanopterin + NADP+ <=> 5,10-Methenyl-5,6,7,8-tetrahydromethanopterin + NADPH | cytoplasm | - | WP_024116521.1 | -

Genes: WP_025455473.1, WP_024116521.1